940296.3 (emmamglass/PATHGENN): Fatty acid biosynthesis
Organism: Neisseria gonorrhoeae TCDC-NG08107
42 reactions and 18 genes.
The model file names no subsystems; reactions are grouped by the subsystem or pathway that their identifiers have in BiGG, VMH, KEGG or MetaCyc, so a group may be only a fragment of its pathway.
Gene identifiers with a prefix, such as bgm:CAL15_20670, appear to be sequence matches in KEGG and can belong to other species.

1. Acyl-Coenzyme A Ligase, EC 6.2.1.3
   Palmitate + ATP + CoA → Palmitoyl-CoA + PPi + AMP + H+  (cytosol)
   Genes: bgm:CAL15_20670 or ngk:NGK_0299 or nmc:NMC1207

2. (3R)-3-Hydroxypalmitoyl-[acyl-carrier-protein]:NADP+ oxidoreductase, EC 1.1.1.100, 2.3.1.85, 2.3.1.86
   R-3-hydroxypalmitoyl-acyl-carrierprotein- + NADP + 2 H+ ⇌ 3-oxohexadecanoyl-acp + NADPH  (cytosol)
   Genes: ngk:NGK_1582 or ngo:NGO2163 or pms:KNP414_06812

3. 3-oxoacyl-[acyl-carrier-protein] synthase, EC 2.3.1.179, 2.3.1.180, 2.3.1.41
   Myristoyl-ACP + Malonyl-acyl-carrierprotein- ⇌ CO2 + 3-oxohexadecanoyl-acp + ACP  (cytosol)
   Genes: nmd:NMBG2136_1575 or ngo:NGO1763 or dvn:HQ394_00695 or ngk:NGK_1583 or nla:NLA_5780

4. 3-oxo-hexanoyl-[acyl-carrier protein] synthase, EC 2.3.1.179, 2.3.1.180, 2.3.1.41
   Butyryl-ACP + Malonyl-acyl-carrierprotein- ⇌ CO2 + 3-Oxohexanoyl-[acp] + ACP  (cytosol)
   Genes: nmd:NMBG2136_1575 or ngo:NGO1763 or dvn:HQ394_00695 or ngk:NGK_1583 or nla:NLA_5780

5. 3-Hydroxyhexanoyl-[Acyl-Carrier Protein] Reductase, EC 1.1.1.100, 2.3.1.85, 2.3.1.86
   D-3-Hydroxyhexanoyl-[acp] + NADP ⇌ 3-Oxohexanoyl-[acp] + NADPH  (cytosol)
   Genes: ngk:NGK_1582 or ngo:NGO2163 or pms:KNP414_06812

6. 3-oxo-decanoyl-[acyl-carrier protein] synthase, EC 2.3.1.179, 2.3.1.180, 2.3.1.41
   Octanoyl-ACP + Malonyl-acyl-carrierprotein- ⇌ CO2 + 3-oxodecanoyl-acp + ACP  (cytosol)
   Genes: nmd:NMBG2136_1575 or ngo:NGO1763 or dvn:HQ394_00695 or ngk:NGK_1583 or nla:NLA_5780

7. (3R)-3-Hydroxydecanoyl-[acyl-carrier-protein]:NADP+ oxidoreductase, EC 1.1.1.100, 2.3.1.85, 2.3.1.86
   (R)-3-Hydroxydecanoyl-[acyl-carrier protein] + NADP ⇌ 3-oxodecanoyl-acp + NADPH + H+  (cytosol)
   Genes: ngk:NGK_1582 or ngo:NGO2163 or pms:KNP414_06812

8. Beta-Ketoacyl-Acp Synthetase, EC 2.3.1.179, 2.3.1.180, 2.3.1.41
   Dodecanoyl-ACP + Malonyl-acyl-carrierprotein- ⇌ CO2 + 3-oxotetradecanoyl-acp + ACP  (cytosol)
   Genes: nmd:NMBG2136_1575 or ngo:NGO1763 or dvn:HQ394_00695 or ngk:NGK_1583 or nla:NLA_5780

9. 3-Oxo-Meristoyl-[Acyl-Carrier Protein] Reductase, EC 1.1.1.100, 2.3.1.85, 2.3.1.86
   NADP + HMA ⇌ 3-oxotetradecanoyl-acp + NADPH  (cytosol)
   Genes: ngk:NGK_1582 or ngo:NGO2163 or pms:KNP414_06812

10. 3-oxo-octanoyl-[acyl-carrier protein] synthase, EC 2.3.1.179, 2.3.1.180, 2.3.1.41
   Hexanoyl-ACP + H+ + Malonyl-acyl-carrierprotein- ⇌ CO2 + 3-oxooctanoyl-acp + ACP  (cytosol)
   Genes: nmd:NMBG2136_1575 or ngo:NGO1763 or dvn:HQ394_00695 or ngk:NGK_1583 or nla:NLA_5780

11. (3R)-3-Hydroxyoctanoyl-[acyl-carrier-protein]:NADP+ oxidoreductase, EC 1.1.1.100, 2.3.1.85, 2.3.1.86
   (R)-3-Hydroxyoctanoyl-[acyl-carrier protein] + NADP ⇌ 3-oxooctanoyl-acp + NADPH + H+  (cytosol)
   Genes: ngk:NGK_1582 or ngo:NGO2163 or pms:KNP414_06812

12. Acetoacetyl-[Acyl-Carrier Protein] Synthase, EC 2.3.1.179, 2.3.1.180, 2.3.1.41
   Acetyl-ACP + Malonyl-acyl-carrierprotein- ⇌ CO2 + Acetoacetyl-ACP + ACP  (cytosol)
   Genes: nmd:NMBG2136_1575 or ngo:NGO1763 or dvn:HQ394_00695 or ngk:NGK_1583 or nla:NLA_5780

13. (3R)-3-Hydroxybutanoyl-[acyl-carrier protein]:NADP+ oxidoreductase, EC 1.1.1.100, 2.3.1.85, 2.3.1.86
   (R)-3-Hydroxybutanoyl-[acyl-carrier protein] + NADP ⇌ Acetoacetyl-ACP + NADPH  (cytosol)
   Genes: ngk:NGK_1582 or ngo:NGO2163 or pms:KNP414_06812

14. 3-oxo-dodecanoyl-[acyl-carrier protein] synthase, EC 2.3.1.179, 2.3.1.180, 2.3.1.41
   Decanoyl-ACP + Malonyl-acyl-carrierprotein- ⇌ CO2 + 3-oxododecanoyl-acp + ACP  (cytosol)
   Genes: nmd:NMBG2136_1575 or ngo:NGO1763 or dvn:HQ394_00695 or ngk:NGK_1583 or nla:NLA_5780

15. 3-Oxo-Dodecanoyl-[Acyl-Carrier Protein] Reductase, EC 1.1.1.100, 2.3.1.85, 2.3.1.86
   D-3-Hydroxydodecanoyl-[acp] + NADP ⇌ 3-oxododecanoyl-acp + NADPH  (cytosol)
   Genes: ngk:NGK_1582 or ngo:NGO2163 or pms:KNP414_06812

16. 3-Oxoacyl-[Acyl-Carrier-Protein] Synthase Homolog, EC 2.3.1.-, 2.3.1.179, 2.3.1.41
   hexadecanoyl-acp + H+ + Malonyl-acyl-carrierprotein- ⇌ CO2 + ACP + 3-Oxostearoyl-[acp]  (cytosol)
   Genes: nmd:NMBG2136_1575 or ngo:NGO1763 or dvn:HQ394_00695 or ngk:NGK_1583 or nla:NLA_5780

17. FabD, EC 2.3.1.39, 2.3.1.85, 2.3.1.86
   H+ + Malonyl-CoA + ACP ⇌ CoA + Malonyl-acyl-carrierprotein-  (cytosol)
   Genes: ngk:NGK_2645

18. 3-oxoacyl-[acyl-carrier-protein] reductase, EC 1.1.1.100
   3-Oxostearoyl-[acp] + NADPH + H+ ⇌ 3-Hydroxystearoyl-[acp] + NADP  (cytosol)
   Genes: ngk:NGK_1582 or ngo:NGO2163 or pms:KNP414_06812

19. 3-Hydroxyacyl-Thioester Dehydratase, EC 4.2.1.-
   3-Hydroxystearoyl-[acp] ⇌ (2E)-Octadecenoyl-[acp] + H2O  (cytosol)
   Genes: nmq:NMBM04240196_0186

20. Trans-Octadec-2-Enoyl-[Acyl-Carrier-Protein] Reductase, EC 1.3.1.-, 1.3.1.9
   Stearoyl-[acyl-carrier protein] + NAD ⇌ NADH + H+ + (2E)-Octadecenoyl-[acp]  (cytosol)
   Genes: nme:NMB0336

21. ACCOACr, EC 6.4.1.2
   ATP + Acetyl-CoA + H2CO3 → Malonyl-CoA + ADP + Phosphate + H+  (cytosol)
   Genes: ngo:NGO0044 or ngo:NGO0821 or ngk:NGK_0384 or ngo:NGO0045

22. Fatty-Acid Synthase, EC 2.3.1.85, 2.3.1.86, 4.2.1.58
   (R)-3-Hydroxyoctanoyl-[acyl-carrier protein] ⇌ (2E)-Octenoyl-[acp] + H2O  (cytosol)
   Genes: nmq:NMBM04240196_0186

23. Enoyl-[Acyl-Carrier-Protein] Reductase (Nadph) (N-C8:0), EC 1.3.1.10, 1.3.1.39, 2.3.1.85
   NADPH + H+ + (2E)-Octenoyl-[acp] ⇌ NADP + Octanoyl-ACP  (cytosol)
   Genes: nme:NMB0336

24. Trans Oct-2-Enoyl-[Acp] Reductase, EC 1.3.1.9, 2.3.1.86
   NAD + Octanoyl-ACP ⇌ NADH + H+ + (2E)-Octenoyl-[acp]  (cytosol)
   Genes: nme:NMB0336

25. Fatty-Acid Synthase, EC 2.3.1.85, 2.3.1.86, 4.2.1.58
   D-3-Hydroxyhexanoyl-[acp] ⇌ (2E)-Hexenoyl-[acp] + H2O  (cytosol)
   Genes: nmq:NMBM04240196_0186

26. Enoyl-[Acyl-Carrier-Protein] Reductase (Nadph) (N-C6:0), EC 1.3.1.10, 1.3.1.39, 2.3.1.85
   NADPH + H+ + (2E)-Hexenoyl-[acp] ⇌ NADP + Hexanoyl-ACP  (cytosol)
   Genes: nme:NMB0336

27. Trans Hex-2-Enoyl-[Acp]-Reductase, EC 1.3.1.9, 2.3.1.86
   NAD + Hexanoyl-ACP ⇌ NADH + H+ + (2E)-Hexenoyl-[acp]  (cytosol)
   Genes: nme:NMB0336

28. Fatty-Acid Synthase, EC 2.3.1.85, 2.3.1.86, 4.2.1.58
   (R)-3-Hydroxydecanoyl-[acyl-carrier protein] ⇌ (2E)-Decenoyl-[acp] + H2O + H+  (cytosol)
   Genes: nmq:NMBM04240196_0186

29. 2enoyl-acp reductase (c10:0), EC 1.3.1.9, 2.3.1.86
   NAD + Decanoyl-ACP ⇌ NADH + 2 H+ + (2E)-Decenoyl-[acp]  (cytosol)
   Genes: nme:NMB0336

30. Enoyl-[Acyl-Carrier-Protein] Reductase (Nadph) (N-C10:0), EC 1.3.1.10, 2.3.1.85
   NADPH + 2 H+ + (2E)-Decenoyl-[acp] ⇌ NADP + Decanoyl-ACP  (cytosol)
   Genes: nme:NMB0336

31. Crotonoyl-[Acyl-Carrier-Protein] Hydratase, EC 4.2.1.58
   (R)-3-Hydroxybutanoyl-[acyl-carrier protein] ⇌ But-2-enoyl-[acyl-carrier protein] + H2O  (cytosol)
   Genes: nmq:NMBM04240196_0186

32. 2enoyl-acp reductase (c4:0), EC 1.3.1.9, 2.3.1.86
   NAD + Butyryl-ACP ⇌ NADH + 2 H+ + But-2-enoyl-[acyl-carrier protein]  (cytosol)
   Genes: nme:NMB0336

33. Enoyl-[Acyl-Carrier-Protein] Reductase (Nadph) (N-C4:0), EC 1.3.1.10
   NADPH + 2 H+ + But-2-enoyl-[acyl-carrier protein] ⇌ NADP + Butyryl-ACP  (cytosol)
   Genes: nme:NMB0336

34. Fatty-Acid Synthase, EC 2.3.1.85, 2.3.1.86, 4.2.1.58
   D-3-Hydroxydodecanoyl-[acp] ⇌ (2E)-Dodecenoyl-[acp] + H2O  (cytosol)
   Genes: nmq:NMBM04240196_0186

35. Trans Dodec-2-Enoyl-[Acp] Reductase, EC 1.3.1.9, 2.3.1.86
   NAD + Dodecanoyl-ACP ⇌ NADH + 2 H+ + (2E)-Dodecenoyl-[acp]  (cytosol)
   Genes: nme:NMB0336

36. Enoyl-[Acyl-Carrier-Protein] Reductase (Nadph) (N-C12:0), EC 1.3.1.10, 1.3.1.39, 2.3.1.85
   NADPH + 2 H+ + (2E)-Dodecenoyl-[acp] ⇌ NADP + Dodecanoyl-ACP  (cytosol)
   Genes: nme:NMB0336

37. Fatty-Acid Synthase, EC 2.3.1.85, 2.3.1.86, 4.2.1.59
   HMA ⇌ (2E)-Tetradecenoyl-[acp] + H2O  (cytosol)
   Genes: nmq:NMBM04240196_0186

38. C-acyltransferase(decarboxylating, oxoacyl- and enoyl-reducing), EC 1.3.1.9, 2.3.1.86
   NAD + Myristoyl-ACP ⇌ NADH + 2 H+ + (2E)-Tetradecenoyl-[acp]  (cytosol)
   Genes: nme:NMB0336

39. C-acyltransferase(decarboxylating, oxoacyl- and enoyl-reducing and, EC 1.3.1.10, 2.3.1.85
   NADP + Myristoyl-ACP ⇌ NADPH + 2 H+ + (2E)-Tetradecenoyl-[acp]  (cytosol)
   Genes: nme:NMB0336

40. Fatty-Acid Synthase, EC 2.3.1.85, 2.3.1.86, 4.2.1.61
   2 H+ + R-3-hydroxypalmitoyl-acyl-carrierprotein- ⇌ (2E)-Hexadecenoyl-[acp] + H2O  (cytosol)
   Genes: nmq:NMBM04240196_0186

41. Hexadecanoyl-[Acyl-Carrier Protein:Malonyl-Coa, EC 1.3.1.10, 2.3.1.85
   NADPH + H+ + (2E)-Hexadecenoyl-[acp] ⇌ NADP + hexadecanoyl-acp  (cytosol)
   Genes: nme:NMB0336

42. 2enoyl-acp reductase (c16:0), EC 1.3.1.9, 2.3.1.86
   NAD + hexadecanoyl-acp ⇌ NADH + H+ + (2E)-Hexadecenoyl-[acp]  (cytosol)
   Genes: nme:NMB0336

Genes: bgm:CAL15_20670, ngk:NGK_0299, nmc:NMC1207, ngk:NGK_1582, ngo:NGO2163, pms:KNP414_06812, ngo:NGO0044, ngo:NGO0821, ngk:NGK_0384, ngo:NGO0045, nmd:NMBG2136_1575, ngo:NGO1763, dvn:HQ394_00695, ngk:NGK_1583, nla:NLA_5780, nmq:NMBM04240196_0186, nme:NMB0336, ngk:NGK_2645